Pentose phosphate pathway - Riemerella anatipestifer CH3
KEGG pathway rat00030
Organism: Riemerella anatipestifer CH3 (Prokaryotes > Bacteria > Bacteroidota > Riemerella)
Derived from the reference map by orthology, which does not show that the pathway is active here.
Class: Metabolism > Carbohydrate metabolism

The pentose phosphate pathway is a process of glucose turnover that produces NADPH as reducing equivalents and pentoses as essential parts of nucleotides. There are two different phases in the pathway. One is irreversible oxidative phase in which glucose-6P is converted to ribulose-5P by oxidative decarboxylation, and NADPH is generated. The other is reversible non-oxidative phase in which phosphorylated sugars are interconverted to generate xylulose-5P, ribulose-5P, and ribose-5P. Phosphoribosyl pyrophosphate (PRPP) formed from ribose-5P is an activated compound used in the biosynthesis of histidine and purine/pyrimidine nucleotides. This pathway map also shows the Entner-Doudoroff pathway where 6-P-gluconate is dehydrated and then cleaved into pyruvate and glyceraldehyde-3P.

## Pentose phosphate pathway, non-oxidative phase, fructose-6P => ribose-5P (module M00007, complete in this genome)
1. D-Fructose 6-phosphate + D-Glyceraldehyde 3-phosphate <=> D-Erythrose 4-phosphate + D-Xylulose 5-phosphate (R01067, EC 2.2.1.1). Catalysed by transketolase: M949_2085, M949_2095.
2. D-Erythrose 4-phosphate + D-Fructose 6-phosphate <=> Sedoheptulose 7-phosphate + D-Glyceraldehyde 3-phosphate. Sedoheptulose 7-phosphate + D-Glyceraldehyde 3-phosphate <=> D-Erythrose 4-phosphate + D-Fructose 6-phosphate (R08575, EC 2.2.1.2). Catalysed by transaldolase: M949_0278.
3. Sedoheptulose 7-phosphate + D-Glyceraldehyde 3-phosphate <=> D-Ribose 5-phosphate + D-Xylulose 5-phosphate (R01641, EC 2.2.1.1). Catalysed by transketolase: M949_2085, M949_2095.
4. D-Xylulose 5-phosphate <=> D-Ribulose 5-phosphate. D-Ribulose 5-phosphate <=> D-Xylulose 5-phosphate (R01529, EC 5.1.3.1). Catalysed by ribulose-phosphate 3-epimerase: M949_1685.
5. D-Ribulose 5-phosphate <=> D-Ribose 5-phosphate. D-Ribose 5-phosphate <=> D-Ribulose 5-phosphate (R01056, EC 5.3.1.6). Catalysed by ribose 5-phosphate isomerase B: M949_1168.

## Pentose phosphate pathway (Pentose phosphate cycle) (module M00004, partly present)
1. beta-D-Glucose 6-phosphate => D-Glucono-1,5-lactone 6-phosphate. Reaction R02736 or R10907. No gene is listed for this step.
2. D-Glucono-1,5-lactone 6-phosphate => 6-Phospho-D-gluconate. Reaction R02035. No gene is listed for this step.
3. 6-Phospho-D-gluconate => D-Ribulose 5-phosphate. Reaction R01528 or R10221. No gene is listed for this step.
4. D-Ribulose 5-phosphate <=> D-Xylulose 5-phosphate. Reaction R01529 (M949_1685), as in step 4 of module M00007.
5. From the product of step 3: D-Ribulose 5-phosphate <=> D-Ribose 5-phosphate. Reaction R01056 (M949_1168), as in step 5 of module M00007.
6. D-Ribose 5-phosphate + D-Xylulose 5-phosphate <=> Sedoheptulose 7-phosphate + D-Glyceraldehyde 3-phosphate. Reaction R01641 (M949_2085, M949_2095), as in step 3 of module M00007.
7. Sedoheptulose 7-phosphate + D-Glyceraldehyde 3-phosphate <=> D-Erythrose 4-phosphate + D-Fructose 6-phosphate. Reaction R08575 (M949_0278), as in step 2 of module M00007.
8. D-Erythrose 4-phosphate + D-Xylulose 5-phosphate <=> D-Fructose 6-phosphate + D-Glyceraldehyde 3-phosphate. Reaction R01067 (M949_2085, M949_2095), as in step 1 of module M00007.
9. D-Fructose 6-phosphate <=> alpha-D-Glucose 6-phosphate. alpha-D-Glucose 6-phosphate <=> D-Fructose 6-phosphate (R13199, EC 5.3.1.9). Catalysed by glucose-6-phosphate isomerase: M949_1589.
10. alpha-D-Glucose 6-phosphate <=> beta-D-Glucose 6-phosphate (R02739, EC 5.3.1.9). Catalysed by glucose-6-phosphate isomerase: M949_1589.

## Formaldehyde assimilation, ribulose monophosphate pathway (module M00345, partly present)
1. D-Ribulose 5-phosphate + Formaldehyde <=> D-arabino-Hex-3-ulose 6-phosphate. Reaction R05338. No gene is listed for this step.
2. D-arabino-Hex-3-ulose 6-phosphate <=> D-Fructose 6-phosphate. Reaction R05339. No gene is listed for this step.
3. D-Fructose 6-phosphate => D-Fructose 1,6-bisphosphate. ATP + D-Fructose 6-phosphate <=> ADP + D-Fructose 1,6-bisphosphate (R00756, EC 2.7.1.11). Catalysed by 6-phosphofructokinase 1: M949_1773.
4. D-Fructose 1,6-bisphosphate <=> D-Glyceraldehyde 3-phosphate. D-Fructose 1,6-bisphosphate <=> Glycerone phosphate + D-Glyceraldehyde 3-phosphate (R01068, EC 4.1.2.13). Catalysed by fructose-bisphosphate aldolase, class II: M949_1422.

## Further reactions
* D-Ribose 5-phosphate <=> 5-Phospho-alpha-D-ribose 1-diphosphate. ATP + D-Ribose 5-phosphate <=> AMP + 5-Phospho-alpha-D-ribose 1-diphosphate (R01049, EC 2.7.6.1). Catalysed by ribose-phosphate pyrophosphokinase: M949_1085.
* D-Fructose 1,6-bisphosphate => D-Fructose 6-phosphate. D-Fructose 1,6-bisphosphate + H2O <=> D-Fructose 6-phosphate + Orthophosphate (R00762, EC 3.1.3.11). Catalysed by fructose-1,6-bisphosphatase I: M949_1747.
* alpha-D-Glucose 6-phosphate <=> beta-D-Fructose 6-phosphate (R02740, EC 5.3.1.9). Catalysed by glucose-6-phosphate isomerase: M949_1589.
* D-Ribose <=> D-Ribose 5-phosphate. ATP + D-Ribose <=> ADP + D-Ribose 5-phosphate (R01051, EC 2.7.1.15). Catalysed by ribokinase: M949_1669.
* alpha-D-Ribose 1-phosphate <=> D-Ribose 5-phosphate (R01057, EC 5.4.2.2). Catalysed by phosphoglucomutase: M949_1678.
* 2-Deoxy-D-ribose 5-phosphate <=> D-Glyceraldehyde 3-phosphate. 2-Deoxy-D-ribose 5-phosphate <=> D-Glyceraldehyde 3-phosphate + Acetaldehyde (R01066, EC 4.1.2.4). Catalysed by deoxyribose-phosphate aldolase: M949_0544.
* Deoxyribose <=> 2-Deoxy-D-ribose 5-phosphate. 2-Deoxy-D-ribose 5-phosphate + ADP <=> Deoxyribose + ATP (R02750, EC 2.7.1.15). Catalysed by ribokinase: M949_1669.

## Modules complete in this genome
* PRPP biosynthesis, ribose-5P => PRPP (M00005)
* Pentose phosphate pathway, non-oxidative phase, fructose-6P => ribose-5P (M00007)
